One subsystem of fwgem Ectocarpus sp6 SP, a genome-scale metabolic model of Ectocarpus: 6 reactions and 8 genes.

1. RXN-11409
   GTP + 2 hydroxyl radical -> 8-oxo-GTP + H2O  (cytosol)

2. 8-oxo-7,8-dihydroguanosine triphosphate pyrophosphatase
   H2O + 8-oxo-GTP -> 8-oxo-GDP + phosphate + H+  (cytosol)
   Genes: (Ecto_sp6_S_contig36_10563_1) or (Ecto_sp6_S_contig51_13547_1) or (Ecto_sp6_S_contig19_5520_1 and Ecto_sp6_S_contig93_18443_1) or (Ecto_sp6_S_contig93_18443_1)

3. 8-oxo-dGDP phosphatase
   8-oxo-GDP + H2O -> 8-oxo-GMP + phosphate + H+  (cytosol)
   Genes: (Ecto_sp6_S_contig89_17908_1 and Ecto_sp6_S_contig21_6442_1) or (Ecto_sp6_S_contig126_2475_1) or (Ecto_sp6_S_contig16_4540_1) or (Ecto_sp6_S_contig89_17908_1)

4. RXN-11410
   dGTP + 2 hydroxyl radical -> 8-oxo-dGTP + H2O  (cytosol)

5. 8-oxo-7,8-dihydroguanosine triphosphate pyrophosphatase
   8-oxo-dGTP + H2O -> 8-oxo-dGDP + phosphate + H+  (cytosol)
   Genes: (Ecto_sp6_S_contig36_10563_1) or (Ecto_sp6_S_contig51_13547_1) or (Ecto_sp6_S_contig19_5520_1 and Ecto_sp6_S_contig93_18443_1) or (Ecto_sp6_S_contig93_18443_1)

6. 8-oxo-dGDP phosphatase
   H2O + 8-oxo-dGDP -> 8-oxo-dGMP + phosphate + H+  (cytosol)
   Genes: (Ecto_sp6_S_contig126_2475_1) or (Ecto_sp6_S_contig89_17908_1 and Ecto_sp6_S_contig21_6442_1) or (Ecto_sp6_S_contig16_4540_1) or (Ecto_sp6_S_contig89_17908_1)

Subsystem: 8-oxo-(d)GTP detoxification II